Path2Models BMID000000141597: Glutathione metabolism
Organism: Streptococcus parauberis (strain KCTC 11537)
9 reactions and 7 genes.
The model assigns no subsystems; reactions are grouped by the KEGG pathway of their KEGG reaction, so a group may be only a fragment of its pathway. Arrows are two-way because the pipeline did not curate directions.

- H2O + R-S-Cysteinylglycine ⇌ S-alkyl-L-cysteine + glycine in the intracellular. R04951 (EC 3.4.11.1, 3.4.11.2, 3.4.11.23, 3.4.13.-), encoded by STP_0795.
- H2O + L-cysteinylglycine ⇌ glycine + L-cysteine zwitterion in the intracellular. L-cysteinylglycine dipeptidase (EC 3.4.11.1, 3.4.11.2, 3.4.11.23, 3.4.13.-, 3.4.13.18, 3.4.13.3), encoded by STP_0795.
- H(+) + L-gamma-glutamyl-L-cysteinate(1-) + ADP + phosphate ⇌ ATP + L-cysteine zwitterion + L-glutamate in the intracellular. L-glutamate:L-cysteine gamma-ligase (ADP-forming) (EC 6.3.2.2), encoded by STP_1566 or MetaCyc_GHCN_1631_MONOMER.
- H(+) + glutathione + ADP + phosphate ⇌ glycine + ATP + L-gamma-glutamyl-L-cysteinate(1-) in the intracellular. gamma-L-glutamyl-L-cysteine:glycine ligase (ADP-forming) (EC 6.3.2.3), encoded by MetaCyc_GHCN_1631_MONOMER.
- H(+) + 6-O-phosphono-D-glucono-1,5-lactone + NADPH ⇌ NADP(+) + beta-D-glucose 6-phosphate(2-) in the intracellular. D-glucose-6-phosphate:NADP+ 1-oxidoreductase (EC 1.1.1.49), no gene assigned.
- H(+) + glutathione disulfide(2-) + NADPH ⇌ NADP(+) + 2 glutathione in the intracellular. glutathione:NADP+ oxidoreductase (EC 1.6.4.2, 1.8.1.7), encoded by STP_0549 or MetaCyc_GHCN_583_MONOMER.
- hydrogen peroxide + 2 glutathione ⇌ glutathione disulfide(2-) + 2 H2O in the intracellular. glutathione:hydrogen-peroxide oxidoreductase (EC 1.11.1.9), encoded by STP_0701 or MetaCyc_GHCN_735_MONOMER.
- lipid + glutathione disulfide(2-) + 2 H2O ⇌ alkyl hydroperoxide + 2 glutathione in the intracellular. glutathione:lipid-hydroperoxide oxidoreductase (EC 1.11.1.12), encoded by MetaCyc_GHCN_735_MONOMER.
- CO(2) + D-ribulose 5-phosphate(2-) + NADPH ⇌ 6-phosphonatooxy-D-gluconate + NADP(+) in the intracellular. 6-phospho-D-gluconate:NADP+ 2-oxidoreductase (decarboxylating) (EC 1.1.1.-, 1.1.1.44), no gene assigned.